Glycine, serine, alanine, and threonine metabolism in Enterococcus faecium EnGen0305
Subsystem of AGORA2 Enterococcus faecium EnGen0305, a genome-scale metabolic model of Enterococcus faecium EnGen0305, version 2.01. It holds 10 reactions and 17 genes.

1. aspartate-semialdehyde dehydrogenase, EC 1.2.1.11
   L-Aspartate 4-semialdehyde + Nicotinamide adenine dinucleotide phosphate + hydrogenphosphate <-> 4-Phospho-L-aspartate + proton + Nicotinamide adenine dinucleotide phosphate - reduced  (cytosol)
   Genes: 1158641.3.1758_2.peg

2. aspartate kinase, EC 2.7.2.4
   L-aspartate + ATP <-> 4-Phospho-L-aspartate + ADP  (cytosol)
   Genes: 1158641.3.1757.peg

3. choline dehydrogenase, EC 1.1.1.-, 1.1.1.1
   Choline + Nicotinamide adenine dinucleotide -> betaine aldehyde + proton + Nicotinamide adenine dinucleotide - reduced  (cytosol)
   Genes: UK3_RS16650 or UK3_RS03930 or WP_002298358.1 or E6A31_RS13330 [WP_002288131.1] or WP_002299903.1

4. L-Serine hydro-lyase (adding homocysteine)
   Hydrogen sulfide + L-serine -> L-cysteine + Water  (cytosol)
   Genes: UK3_RS11665

5. glycine cleavage complex, EC 2.1.2.10
   S-Aminomethyldihydrolipoylprotein + 5,6,7,8-Tetrahydrofolate -> Dihydrolipolprotein + 5,10-Methylenetetrahydrofolate + Ammonium  (cytosol)
   Genes: (unknown gene and UK3_RS11225) or (WP_002299006.1 or UK3_RS06965)

6. glycine-cleavage complex, EC 1.8.1.4
   Dihydrolipolprotein + Nicotinamide adenine dinucleotide -> proton + Lipoylprotein + Nicotinamide adenine dinucleotide - reduced  (cytosol)
   Genes: WP_002317777.1 or (unknown gene and UK3_RS11225) or (UK3_RS11225 and unknown genes

7. Glycine Hydroxymethyltransferase, Reversible, EC 2.1.2.1
   L-serine + 5,6,7,8-Tetrahydrofolate <-> Glycine + Water + 5,10-Methylenetetrahydrofolate  (cytosol)
   Genes: 1158641.3.2535.peg

8. glycine C-acetyltransferase, EC 2.3.1.29
   Acetyl-CoA + Glycine <-> L-2-amino-3-oxobutanoic acid + Coenzyme A  (cytosol)
   Genes: 1158641.3.677_4.peg

9. 3-Phospho-D-glycerateNAD+ 2-oxidoreductase, EC 1.1.1.95
   3-Phospho-D-glycerate + Nicotinamide adenine dinucleotide <-> 3-phosphonatooxypyruvate(3-) + proton + Nicotinamide adenine dinucleotide - reduced  (cytosol)
   Genes: 1158641.3.2244.peg or 1158641.3.2573.peg

10. L-threonine dehydrogenase, EC 1.1.1.103
   Nicotinamide adenine dinucleotide + L-threonine -> L-2-amino-3-oxobutanoic acid + proton + Nicotinamide adenine dinucleotide - reduced  (cytosol)
   Genes: 1158641.3.676.peg

Genes: 1158641.3.1758_2.peg, 1158641.3.1757.peg, UK3_RS16650, UK3_RS03930, WP_002298358.1, E6A31_RS13330, WP_002299903.1, UK3_RS11665, UK3_RS11225, WP_002299006.1, UK3_RS06965, WP_002317777.1, 1158641.3.2535.peg, 1158641.3.677_4.peg, 1158641.3.2244.peg, 1158641.3.2573.peg, 1158641.3.676.peg